One subsystem of C_beijerinckii_13821 (DriesClose/Validation-PaRMMoSaHN), a genome-scale metabolic model of an organism or community that the file does not name: 19 reactions and 2 genes.

reaction | equation | compartment | EC | gene rule | PMID
Succinyl-CoA:acetyl-CoA C-acyltransferase | CoA + 3-Oxoadipyl-CoA -> Acetyl-CoA + Succinyl-CoA | cytosol | 2.3.1.9, 2.3.1.16 | EGBHEG_13825 or EGBHEG_24725 | -
acetyl-CoA:propanoyl-CoA 2-C-acetyltransferase | Acetyl-CoA + Propionyl-CoA <-> CoA + 2-Methylacetoacetyl-CoA | cytosol | 2.3.1.9, 2.3.1.16 | EGBHEG_13825 or EGBHEG_24725 | -
butanoyl-CoA:acetyl-CoA C-butanoyltransferase | Acetyl-CoA + Butyryl-CoA <-> CoA + 3-Oxohexanoyl-CoA | cytosol | 2.3.1.9, 2.3.1.16 | EGBHEG_13825 or EGBHEG_24725 | -
Octanoyl-CoA:acetyl-CoA C-acyltransferase | Acetyl-CoA + Octanoyl-CoA <-> CoA + 3-Oxodecanoyl-CoA | cytosol | 2.3.1.9, 2.3.1.16 | EGBHEG_13825 or EGBHEG_24725 | -
myristoyl-CoA:acetylCoA C-myristoyltransferase | Acetyl-CoA + Myristoyl-CoA <-> CoA + 3-Oxopalmitoyl-CoA | cytosol | 2.3.1.9, 2.3.1.16 | EGBHEG_13825 or EGBHEG_24725 | -
Decanoyl-CoA:acetyl-CoA C-acyltransferase | Acetyl-CoA + Decanoyl-CoA <-> CoA + 3-Oxododecanoyl-CoA | cytosol | 2.3.1.9, 2.3.1.16 | EGBHEG_13825 or EGBHEG_24725 | -
Hexanoyl-CoA:acetyl-CoA C-acyltransferase | Acetyl-CoA + Hexanoyl-CoA <-> CoA + 3-Oxooctanoyl-CoA | cytosol | 2.3.1.9, 2.3.1.16 | EGBHEG_13825 or EGBHEG_24725 | -
rxn03796 | CoA + Benzoyl acetyl-CoA <-> H+ + Acetyl-CoA + Benzoyl-CoA | cytosol | 2.3.1.9, 2.3.1.16 | EGBHEG_13825 or EGBHEG_24725 | -
Acyl-CoA:acetyl-CoA C-acyltransferase | Acetyl-CoA + Acyl-CoA <-> CoA + 3-Oxoacyl-CoA | cytosol | 2.3.1.9, 2.3.1.16 | EGBHEG_13825 or EGBHEG_24725 | -
Lauroyl-CoA:acetyl-CoA C-acyltransferase | Acetyl-CoA + Lauroyl-CoA <-> CoA + 3-Oxotetradecanoyl-CoA | cytosol | 2.3.1.9, 2.3.1.16 | EGBHEG_13825 or EGBHEG_24725 | -
rxn07681 | Acetyl-CoA + OPC6-CoA <-> CoA + 3-Oxo-OPC8-CoA | cytosol | 2.3.1.9, 2.3.1.16 | EGBHEG_13825 or EGBHEG_24725 | -
rxn07685 | Acetyl-CoA + OPC4-CoA <-> CoA + 3-Oxo-OPC6-CoA | cytosol | 2.3.1.9, 2.3.1.16 | EGBHEG_13825 or EGBHEG_24725 | -
rxn07689 | Acetyl-CoA + (+)-7-Isojasmonic acid CoA <-> CoA + 3-Oxo-OPC4-CoA | cytosol | 2.3.1.9, 2.3.1.16 | EGBHEG_13825 or EGBHEG_24725 | -
rxn07727 | Acetyl-CoA + (4Z,7Z,10Z,13Z,16Z,19Z)-Docosahexaenoyl-CoA <-> CoA + (6Z,9Z,12Z,15Z,18Z,21Z)-3-Oxotetracosahexa-6,9,12,15,18,21-enoyl-CoA | cytosol | 2.3.1.9, 2.3.1.16 | EGBHEG_13825 or EGBHEG_24725 | -
rxn07743 | Acetyl-CoA + (4Z,7Z,10Z,13Z,16Z)-Docosapentaenoyl-CoA <-> CoA + (6Z,9Z,12Z,15Z,18Z)-3-Oxotetracosapenta-6,9,12,15,18-enoyl-CoA | cytosol | 2.3.1.9, 2.3.1.16 | EGBHEG_13825 or EGBHEG_24725 | -
7-methyl-3-oxo-6-octenoyl-CoA:acetyl-CoA C-acyltransferase | CoA + 7-Methyl-3-oxo-6-octenoyl-CoA <-> Acetyl-CoA + 5-Methylhex-4-enoyl-CoA | cytosol | 2.3.1.9, 2.3.1.16 | EGBHEG_13825 or EGBHEG_24725 | -
3-methylcrotonyl-CoA:acetyl-CoA C-acyltransferase | CoA + 5-Methyl-3-oxo-4-hexenoyl-CoA <-> H+ + Acetyl-CoA + Dimethylacryloyl-CoA | cytosol | 2.3.1.9, 2.3.1.16 | EGBHEG_13825 or EGBHEG_24725 | -
acetyl-CoA C-acyltransferase, putative / 3-ketoacyl-CoA thiolase, putative | CoA + 3alpha,7alpha-Dihydroxy-5beta-24-oxocholestanoyl-CoA -> Propionyl-CoA + Chenodeoxyglycocholoyl-CoA | cytosol | 2.3.1.9, 2.3.1.16 | EGBHEG_13825 or EGBHEG_24725 | -
3-ketoacyl-CoA thiolase | CoA + 3-Oxostearoyl-CoA -> H+ + Acetyl-CoA + Palmitoyl-CoA | cytosol | 2.3.1.9, 2.3.1.16 | EGBHEG_13825 or EGBHEG_24725 | -

Genes: EGBHEG_13825, EGBHEG_24725

Subsystem: 10-cis-heptadecenoyl-CoA degradation (yeast)